Path2Models BMID000000140683: Sphingolipid metabolism
Organism: Gordonia polyisoprenivorans (strain DSM 44266 / VH2)
2 reactions and 1 gene.
The model assigns no subsystems; reactions are grouped by the KEGG pathway of their KEGG reaction, so a group may be only a fragment of its pathway. Arrows are two-way because the pipeline did not curate directions.

- N-acylsphingosine + H2O ⇌ sphingosine(1+) + fatty acid anion in the intracellular. N-Acylsphingosine amidohydrolase (EC 3.5.1.23), encoded by MetaCyc_GJWY_4666_MONOMER.
- H2O + N-acyl-4-hydroxysphinganine ⇌ fatty acid anion + 4-hydroxysphinganine in the intracellular. Phytoceramide amidohydrolase (EC 3.5.1.23), encoded by MetaCyc_GJWY_4666_MONOMER.